Gut microbiome atlas model msp_0327: Glycerolipid metabolism
Organism: [Bacteroides] sp. CAG:545 (metagenomic species pangenome msp_0327)
15 reactions.
The model file names no subsystems; reactions are grouped by the subsystem or pathway that their identifiers have in BiGG, VMH, KEGG or MetaCyc, so a group may be only a fragment of its pathway.

- NADH + H+ + D-Glyceraldehyde -> NAD + Glycerol in the cytosol. Glycerol:NAD+ oxidoreductase (EC 1.1.1.1, 1.1.1.2, 1.1.1.21, 1.1.1.72), no gene assigned.
- ATP + Glycerol -> ADP + Glycerol-3-phosphate in the cytosol. ATP:glycerol 3-phosphotransferase (EC 2.7.1.30), no gene assigned.
- H2O + Glycerol-3-phosphate -> Phosphate + H+ + Glycerol in the cytosol. Glycerol-3-phosphate phosphohydrolase (EC 3.1.3.21), no gene assigned.
- Glycerol-3-phosphate + Acyl-CoA -> CoA + 1-Acyl-sn-glycerol 3-phosphate in the cytosol. acyl-CoA:sn-glycerol-3-phosphate 1-O-acyltransferase (EC 2.3.1.15), no gene assigned.
- 1-Acyl-sn-glycerol 3-phosphate + Acyl-CoA -> CoA + 1,2-diacyl-sn-glycerol 3-phosphate in the cytosol. 1-acylglycerol-3-phosphate O-acyltransferase (EC 2.3.1.51), no gene assigned.
- NADPH + H+ + Glycerone -> NADP + Glycerol in the cytosol. Glycerol:NADP+ 2-oxidoreductase (EC 1.1.1.156), no gene assigned.
- NADPH + H+ + D-Glyceraldehyde -> NADP + Glycerol in the cytosol. Glycerol:NADP+ oxidoreductase (EC 1.1.1.1, 1.1.1.2, 1.1.1.21, 1.1.1.72), no gene assigned.
- H2O + NAD + D-Glyceraldehyde -> NADH + 2 H+ + Glycerate in the cytosol. D-Glyceraldehyde:NAD+ oxidoreductase (EC 1.2.1.3), no gene assigned.
- H2O + DGDG -> Galactose + MGDG in the cytosol. Digalactosyl-diacylglycerol galactohydrolase (EC 3.2.1.22), no gene assigned.
- ATP + 1,2-Diacyl-sn-glycerol -> ADP + 1,2-diacyl-sn-glycerol 3-phosphate in the cytosol. ATP:1,2-diacylglycerol 3-phosphotransferase (EC 2.7.1.107), no gene assigned.
- H2O + 1,2-Diacyl-sn-glycerol -> Carboxylic acid + H+ + Glyceride in the cytosol. 1,2-Diacyl-sn-glycerol acylhydrolase (EC 3.1.1.3, 3.1.1.79), no gene assigned.
- UDP-glucose + 1,2-Diacyl-sn-glycerol <-> UDP + Glcbeta1->3acyl2Gro in the cytosol. UDPglucose:1,2-diacylglycerol 3-D-glucosyltransferase (EC 2.4.1.157), no gene assigned.
- UDP-glucose + Glcbeta1->3acyl2Gro <-> UDP + Diglucosyl-diacylglycerol in the cytosol. Diglucosyl diacylglycerol synthase (EC 2.4.1.-), no gene assigned.
- Phosphatidylglycerol + Diglucosyl-diacylglycerol <-> 1,2-Diacyl-sn-glycerol + Glycerophosphoglycoglycerolipid in the cytosol. Phosphatidylglycerol:membrane-derived-oligosaccharide-D-glucose (EC 2.7.8.20), no gene assigned.
- UDP-6-sulfoquinovose + 1,2-Diacyl-sn-glycerol <-> UDP + SQDG in the cytosol. UDP-sulfoquinovose:diacylglycerol alpha-D-sulfoquinovosyltransferase (EC 2.4.1.-), no gene assigned.